modelSCE_COL (edkerk/pcSecYeastSpecies): Transport (part 10 of 50)
Organism: Saccharomyces cerevisiae S288C
9744 reactions and 290 genes.
The model file names no subsystems; reactions are grouped by the subsystem or pathway that their identifiers have in BiGG, VMH, KEGG or MetaCyc, so a group may be only a fragment of its pathway.

reaction | equation | compartment | EC | gene rule | PMID
r_0818_complex_formation | YMR062C_folding [mitochondrion] → r_0818_complex [cytoplasm] | several | - | - | -
r_0820_1_fwd_complex_formation | 2 YML106W_folding [nucleus] → r_0820_1_fwd_complex [cytoplasm] | several | - | - | -
r_0820_1_rvs_complex_formation | 2 YML106W_folding [nucleus] → r_0820_1_rvs_complex [cytoplasm] | several | - | - | -
r_0844_complex_formation | 4 YJR019C_folding [mitochondrion] → r_0844_complex [cytoplasm] | several | - | - | -
r_0845_complex_formation | 4 YJR019C_folding [mitochondrion] → r_0845_complex [cytoplasm] | several | - | - | -
r_0847_complex_formation | 4 YJR019C_folding [mitochondrion] → r_0847_complex [cytoplasm] | several | - | - | -
r_0848_complex_formation | 4 YJR019C_folding [mitochondrion] → r_0848_complex [cytoplasm] | several | - | - | -
r_0849_complex_formation | 4 YJR019C_folding [mitochondrion] → r_0849_complex [cytoplasm] | several | - | - | -
r_0850_complex_formation | 4 YJR019C_folding [mitochondrion] → r_0850_complex [cytoplasm] | several | - | - | -
r_0853_complex_formation | YPR047W_folding [mitochondrion] → r_0853_complex [cytoplasm] | several | - | - | -
r_0882_fwd_complex_formation | YEL058W_folding [nucleus] → r_0882_fwd_complex [cytoplasm] | several | - | - | -
r_0882_rvs_complex_formation | YEL058W_folding [nucleus] → r_0882_rvs_complex [cytoplasm] | several | - | - | -
r_0890_fwd_complex_formation | YEL058W_folding [nucleus] → r_0890_fwd_complex [cytoplasm] | several | - | - | -
r_0890_rvs_complex_formation | YEL058W_folding [nucleus] → r_0890_rvs_complex [cytoplasm] | several | - | - | -
r_0906_1_complex_formation | YKL088W_folding [cytoplasm] + YKR072C_folding [nucleus] + YOR054C_folding [cytoplasm] → r_0906_1_complex [cytoplasm] | several | - | - | -
r_0906_2_complex_formation | YKL088W_folding [cytoplasm] + YKR072C_folding [nucleus] → r_0906_2_complex [cytoplasm] | several | - | - | -
r_0908_complex_formation | YAR015W_folding [nucleus] → r_0908_complex [cytoplasm] | several | - | - | -
r_0917_complex_formation | YGR208W_folding [nucleus] → r_0917_complex [cytoplasm] | several | - | - | -
r_0921_complex_formation | 2 YDR294C_folding [endoplasmic reticulum] → r_0921_complex [cytoplasm] | several | - | - | -
r_0935_complex_formation | 8 YGL040C_folding [nucleus] → r_0935_complex [cytoplasm] | several | - | - | -
r_0940_complex_formation | YLR142W_folding [mitochondrion] → r_0940_complex [cytoplasm] | several | - | - | -
r_0942_complex_formation | YER014W_folding [mitochondrion] → r_0942_complex [cytoplasm] | several | - | - | -
r_0953_complex_formation | 2 YBR035C_folding [mitochondrion] → r_0953_complex [cytoplasm] | several | - | - | -
r_0954_complex_formation | 2 YBR035C_folding [mitochondrion] → r_0954_complex [cytoplasm] | several | - | - | -
r_0955_fwd_complex_formation | 2 YBR035C_folding [mitochondrion] → r_0955_fwd_complex [cytoplasm] | several | - | - | -
r_0955_rvs_complex_formation | 2 YBR035C_folding [mitochondrion] → r_0955_rvs_complex [cytoplasm] | several | - | - | -
r_0956_complex_formation | 2 YBR035C_folding [mitochondrion] → r_0956_complex [cytoplasm] | several | - | - | -
r_0963_complex_formation | YML110C_folding [mitochondrion] + YDR204W_folding [mitochondrion] + YGL119W_folding [mitochondrion] + YGR255C_folding [mitochondrion] + YLR201C_folding [mitochondrion] + YOL096C_folding [mitochondrion] + YOR125C_folding [mitochondrion] → r_0963_complex [cytoplasm] | several | - | - | -
r_0965_complex_formation | YDR236C_folding [mitochondrion] → r_0965_complex [cytoplasm] | several | - | - | -
r_0966_complex_formation | YDR236C_folding [mitochondrion] → r_0966_complex [cytoplasm] | several | - | - | -
r_0967_complex_formation | 5 YOL143C_folding [nucleus] → r_0967_complex [cytoplasm] | several | - | - | -
r_0974_2_complex_formation | 2 YGR180C_folding [nucleus] → r_0974_2_complex [cytoplasm] | several | - | - | -
r_0974_4_complex_formation | 2 YJL026W_folding [nucleus] → r_0974_4_complex [cytoplasm] | several | - | - | -
r_0975_2_complex_formation | 2 YGR180C_folding [nucleus] → r_0975_2_complex [cytoplasm] | several | - | - | -
r_0975_4_complex_formation | 2 YJL026W_folding [nucleus] → r_0975_4_complex [cytoplasm] | several | - | - | -
r_0976_2_complex_formation | 2 YGR180C_folding [nucleus] → r_0976_2_complex [cytoplasm] | several | - | - | -
r_0976_4_complex_formation | 2 YJL026W_folding [nucleus] → r_0976_4_complex [cytoplasm] | several | - | - | -
r_0977_2_complex_formation | 2 YGR180C_folding [nucleus] → r_0977_2_complex [cytoplasm] | several | - | - | -
r_0977_4_complex_formation | 2 YJL026W_folding [nucleus] → r_0977_4_complex [cytoplasm] | several | - | - | -
r_0978_2_complex_formation | 2 YGR180C_folding [nucleus] → r_0978_2_complex [cytoplasm] | several | - | - | -
r_0978_4_complex_formation | 2 YJL026W_folding [nucleus] → r_0978_4_complex [cytoplasm] | several | - | - | -
r_0979_2_complex_formation | 2 YGR180C_folding [nucleus] → r_0979_2_complex [cytoplasm] | several | - | - | -
r_0979_4_complex_formation | 2 YJL026W_folding [nucleus] → r_0979_4_complex [cytoplasm] | several | - | - | -
r_0982_fwd_complex_formation | 4 YOR095C_folding [nucleus] → r_0982_fwd_complex [cytoplasm] | several | - | - | -
r_0982_rvs_complex_formation | 4 YOR095C_folding [nucleus] → r_0982_rvs_complex [cytoplasm] | several | - | - | -
r_0983_complex_formation | YNL129W_folding [vacuole] → r_0983_complex [cytoplasm] | several | - | - | -
r_0985_complex_formation | YML110C_folding [mitochondrion] + YDR204W_folding [mitochondrion] + YGL119W_folding [mitochondrion] + YGR255C_folding [mitochondrion] + YLR201C_folding [mitochondrion] + YOL096C_folding [mitochondrion] + YOR125C_folding [mitochondrion] → r_0985_complex [cytoplasm] | several | - | - | -
r_0986_complex_formation | YML008C_folding [mitochondrion] → r_0986_complex [cytoplasm] | several | - | - | -
r_0995_2_complex_formation | YHR011W_folding [mitochondrion] → r_0995_2_complex [cytoplasm] | several | - | - | -
r_1001_complex_formation | YPR069C_folding [nucleus] → r_1001_complex [cytoplasm] | several | - | - | -
r_1003_complex_formation | 2 YDR294C_folding [endoplasmic reticulum] → r_1003_complex [cytoplasm] | several | - | - | -
r_1010_complex_formation | YGR175C_folding [endoplasmic reticulum] → r_1010_complex [cytoplasm] | several | - | - | -
r_1011_complex_formation | YGR175C_folding [endoplasmic reticulum] → r_1011_complex [cytoplasm] | several | - | - | -
r_1021_1_fwd_complex_formation | YDR178W_folding [mitochondrion] + YJL045W_folding [mitochondrion] + YKL141W_folding [mitochondrion] + YLL041C_folding [mitochondrion] → r_1021_1_fwd_complex [cytoplasm] | several | - | - | -
r_1021_1_rvs_complex_formation | YDR178W_folding [mitochondrion] + YJL045W_folding [mitochondrion] + YKL141W_folding [mitochondrion] + YLL041C_folding [mitochondrion] → r_1021_1_rvs_complex [cytoplasm] | several | - | - | -
r_1021_2_fwd_complex_formation | YDR178W_folding [mitochondrion] + YKL141W_folding [mitochondrion] + YLL041C_folding [mitochondrion] + YKL148C_folding [mitochondrion] → r_1021_2_fwd_complex [cytoplasm] | several | - | - | -
r_1021_2_rvs_complex_formation | YDR178W_folding [mitochondrion] + YKL141W_folding [mitochondrion] + YLL041C_folding [mitochondrion] + YKL148C_folding [mitochondrion] → r_1021_2_rvs_complex [cytoplasm] | several | - | - | -
r_1021_3_fwd_complex_formation | YJL045W_folding [mitochondrion] + YKL141W_folding [mitochondrion] + YLL041C_folding [mitochondrion] + YLR164W_folding [mitochondrion] → r_1021_3_fwd_complex [cytoplasm] | several | - | - | -
r_1021_3_rvs_complex_formation | YJL045W_folding [mitochondrion] + YKL141W_folding [mitochondrion] + YLL041C_folding [mitochondrion] + YLR164W_folding [mitochondrion] → r_1021_3_rvs_complex [cytoplasm] | several | - | - | -
r_1022_complex_formation | YGR244C_folding [mitochondrion] + YOR142W_folding [mitochondrion] → r_1022_complex [cytoplasm] | several | - | - | -
r_1026_complex_formation | YCL050C_folding [nucleus] → r_1026_complex [cytoplasm] | several | - | - | -
r_1031_1_fwd_complex_formation | YKL132C_folding [mitochondrion] → r_1031_1_fwd_complex [cytoplasm] | several | - | - | -
r_1031_1_rvs_complex_formation | YKL132C_folding [mitochondrion] → r_1031_1_rvs_complex [cytoplasm] | several | - | - | -
r_1031_2_fwd_complex_formation | YOR241W_folding [mitochondrion] → r_1031_2_fwd_complex [cytoplasm] | several | - | - | -
r_1031_2_rvs_complex_formation | YOR241W_folding [mitochondrion] → r_1031_2_rvs_complex [cytoplasm] | several | - | - | -
r_1032_complex_formation | YBR092C_folding [endoplasmic reticulum] → r_1032_complex [cytoplasm] | several | - | - | -
r_1033_complex_formation | YBR092C_folding [endoplasmic reticulum] → r_1033_complex [cytoplasm] | several | - | - | -
r_1041_complex_formation | YCR053W_folding [nucleus] → r_1041_complex [cytoplasm] | several | - | - | -
r_1043_complex_formation | 2 YKL194C_folding [mitochondrion] → r_1043_complex [cytoplasm] | several | - | - | -
r_1045_complex_formation | YOR074C_folding [nucleus] → r_1045_complex [cytoplasm] | several | - | - | -
r_1047_complex_formation | YBR003W_folding [mitochondrion] → r_1047_complex [cytoplasm] | several | - | - | -
r_1048_1_fwd_complex_formation | YGR043C_folding [nucleus] → r_1048_1_fwd_complex [cytoplasm] | several | - | - | -
r_1048_1_rvs_complex_formation | YGR043C_folding [nucleus] → r_1048_1_rvs_complex [cytoplasm] | several | - | - | -
r_1048_2_fwd_complex_formation | YLR354C_folding [nucleus] → r_1048_2_fwd_complex [cytoplasm] | several | - | - | -
r_1048_2_rvs_complex_formation | YLR354C_folding [nucleus] → r_1048_2_rvs_complex [cytoplasm] | several | - | - | -
r_1049_1_fwd_complex_formation | 2 YBR117C_folding [nucleus] → r_1049_1_fwd_complex [cytoplasm] | several | - | - | -
r_1049_1_rvs_complex_formation | 2 YBR117C_folding [nucleus] → r_1049_1_rvs_complex [cytoplasm] | several | - | - | -
r_1050_1_fwd_complex_formation | 2 YBR117C_folding [nucleus] → r_1050_1_fwd_complex [cytoplasm] | several | - | - | -
r_1050_1_rvs_complex_formation | 2 YBR117C_folding [nucleus] → r_1050_1_rvs_complex [cytoplasm] | several | - | - | -
r_1055_complex_formation | YGL026C_folding [nucleus] → r_1055_complex [cytoplasm] | several | - | - | -
r_1058_complex_formation | YDR268W_folding [mitochondrion] → r_1058_complex [cytoplasm] | several | - | - | -
r_1067_complex_formation | YPL097W_folding [mitochondrion] → r_1067_complex [cytoplasm] | several | - | - | -
r_1088_fwd_complex_formation | YHR208W_folding [mitochondrion] → r_1088_fwd_complex [cytoplasm] | several | - | - | -
r_1088_rvs_complex_formation | YHR208W_folding [mitochondrion] → r_1088_rvs_complex [cytoplasm] | several | - | - | -
r_1095_1_fwd_complex_formation | YFL001W_folding [nucleus] → r_1095_1_fwd_complex [cytoplasm] | several | - | - | -
r_1095_1_rvs_complex_formation | YFL001W_folding [nucleus] → r_1095_1_rvs_complex [cytoplasm] | several | - | - | -
r_1095_2_fwd_complex_formation | YGL063W_folding [mitochondrion] → r_1095_2_fwd_complex [cytoplasm] | several | - | - | -
r_1095_2_rvs_complex_formation | YGL063W_folding [mitochondrion] → r_1095_2_rvs_complex [cytoplasm] | several | - | - | -
r_1095_3_fwd_complex_formation | YNL292W_folding [nucleus] → r_1095_3_fwd_complex [cytoplasm] | several | - | - | -
r_1095_3_rvs_complex_formation | YNL292W_folding [nucleus] → r_1095_3_rvs_complex [cytoplasm] | several | - | - | -
r_1095_4_fwd_complex_formation | YPL212C_folding [nucleus] → r_1095_4_fwd_complex [cytoplasm] | several | - | - | -
r_1095_4_rvs_complex_formation | YPL212C_folding [nucleus] → r_1095_4_rvs_complex [cytoplasm] | several | - | - | -
r_1099_1_fwd_complex_formation | YOR222W_folding [mitochondrion] → r_1099_1_fwd_complex [cytoplasm] | several | - | - | -
r_1099_1_rvs_complex_formation | YOR222W_folding [mitochondrion] → r_1099_1_rvs_complex [cytoplasm] | several | - | - | -
r_1099_2_fwd_complex_formation | YPL134C_folding [mitochondrion] → r_1099_2_fwd_complex [cytoplasm] | several | - | - | -
r_1099_2_rvs_complex_formation | YPL134C_folding [mitochondrion] → r_1099_2_rvs_complex [cytoplasm] | several | - | - | -
r_1110_1_fwd_complex_formation | YBL030C_folding [mitochondrion] → r_1110_1_fwd_complex [cytoplasm] | several | - | - | -
r_1110_1_rvs_complex_formation | YBL030C_folding [mitochondrion] → r_1110_1_rvs_complex [cytoplasm] | several | - | - | -
r_1110_2_fwd_complex_formation | YBR085W_folding [mitochondrion] → r_1110_2_fwd_complex [cytoplasm] | several | - | - | -
r_1110_2_rvs_complex_formation | YBR085W_folding [mitochondrion] → r_1110_2_rvs_complex [cytoplasm] | several | - | - | -
r_1110_3_fwd_complex_formation | YMR056C_folding [mitochondrion] → r_1110_3_fwd_complex [cytoplasm] | several | - | - | -
r_1110_3_rvs_complex_formation | YMR056C_folding [mitochondrion] → r_1110_3_rvs_complex [cytoplasm] | several | - | - | -
r_1112_fwd_complex_formation | YMR241W_folding [mitochondrion] → r_1112_fwd_complex [cytoplasm] | several | - | - | -
r_1112_rvs_complex_formation | YMR241W_folding [mitochondrion] → r_1112_rvs_complex [cytoplasm] | several | - | - | -
r_1118_complex_formation | YPR021C_folding [mitochondrion] → r_1118_complex [cytoplasm] | several | - | - | -
r_1120_complex_formation | YOR100C_folding [mitochondrion] → r_1120_complex [cytoplasm] | several | - | - | -
r_1126_fwd_complex_formation | YBR291C_folding [mitochondrion] → r_1126_fwd_complex [cytoplasm] | several | - | - | -
r_1126_rvs_complex_formation | YBR291C_folding [mitochondrion] → r_1126_rvs_complex [cytoplasm] | several | - | - | -
r_1127_fwd_complex_formation | YBR291C_folding [mitochondrion] → r_1127_fwd_complex [cytoplasm] | several | - | - | -
r_1127_rvs_complex_formation | YBR291C_folding [mitochondrion] → r_1127_rvs_complex [cytoplasm] | several | - | - | -
r_1128_fwd_complex_formation | YBR291C_folding [mitochondrion] → r_1128_fwd_complex [cytoplasm] | several | - | - | -
r_1128_rvs_complex_formation | YBR291C_folding [mitochondrion] → r_1128_rvs_complex [cytoplasm] | several | - | - | -
r_1129_complex_formation | YHR002W_folding [mitochondrion] → r_1129_complex [cytoplasm] | several | - | - | -
r_1130_complex_formation | YBR192W_folding [mitochondrion] → r_1130_complex [cytoplasm] | several | - | - | -
r_1131_complex_formation | YBR192W_folding [mitochondrion] → r_1131_complex [cytoplasm] | several | - | - | -
r_1151_complex_formation | YIL134W_folding [mitochondrion] → r_1151_complex [cytoplasm] | several | - | - | -
r_1171_3_complex_formation | YPL189W_folding [endoplasmic reticulum] → r_1171_3_complex [cytoplasm] | several | - | - | -
r_1175_complex_formation | YDL198C_folding [mitochondrion] → r_1175_complex [cytoplasm] | several | - | - | -
r_1179_1_complex_formation | YJL133W_folding [mitochondrion] → r_1179_1_complex [cytoplasm] | several | - | - | -
r_1179_2_complex_formation | YKR052C_folding [mitochondrion] → r_1179_2_complex [cytoplasm] | several | - | - | -
r_1186_2_fwd_complex_formation | YDR508C_folding [mitochondrion] → r_1186_2_fwd_complex [cytoplasm] | several | - | - | -
r_1186_2_rvs_complex_formation | YDR508C_folding [mitochondrion] → r_1186_2_rvs_complex [cytoplasm] | several | - | - | -
r_1192_5_fwd_complex_formation | YDR508C_folding [mitochondrion] → r_1192_5_fwd_complex [cytoplasm] | several | - | - | -
r_1192_5_rvs_complex_formation | YDR508C_folding [mitochondrion] → r_1192_5_rvs_complex [cytoplasm] | several | - | - | -
r_1194_complex_formation | YPR021C_folding [mitochondrion] → r_1194_complex [cytoplasm] | several | - | - | -
r_1199_2_fwd_complex_formation | YDR508C_folding [mitochondrion] → r_1199_2_fwd_complex [cytoplasm] | several | - | - | -
r_1199_2_rvs_complex_formation | YDR508C_folding [mitochondrion] → r_1199_2_rvs_complex [cytoplasm] | several | - | - | -
r_1211_5_fwd_complex_formation | YDR508C_folding [mitochondrion] → r_1211_5_fwd_complex [cytoplasm] | several | - | - | -
r_1211_5_rvs_complex_formation | YDR508C_folding [mitochondrion] → r_1211_5_rvs_complex [cytoplasm] | several | - | - | -
r_1214_4_fwd_complex_formation | YDR508C_folding [mitochondrion] → r_1214_4_fwd_complex [cytoplasm] | several | - | - | -
r_1214_4_rvs_complex_formation | YDR508C_folding [mitochondrion] → r_1214_4_rvs_complex [cytoplasm] | several | - | - | -
r_1217_2_fwd_complex_formation | YDR508C_folding [mitochondrion] → r_1217_2_fwd_complex [cytoplasm] | several | - | - | -
r_1217_2_rvs_complex_formation | YDR508C_folding [mitochondrion] → r_1217_2_rvs_complex [cytoplasm] | several | - | - | -
r_1218_4_fwd_complex_formation | YDR508C_folding [mitochondrion] → r_1218_4_fwd_complex [cytoplasm] | several | - | - | -
r_1218_4_rvs_complex_formation | YDR508C_folding [mitochondrion] → r_1218_4_rvs_complex [cytoplasm] | several | - | - | -
r_1226_complex_formation | YLR348C_folding [mitochondrion] → r_1226_complex [cytoplasm] | several | - | - | -
r_1228_complex_formation | YBR180W_folding [peroxisome] → r_1228_complex [cytoplasm] | several | - | - | -
r_1229_1_complex_formation | YEL006W_folding [mitochondrion] → r_1229_1_complex [cytoplasm] | several | - | - | -
r_1229_2_complex_formation | YIL006W_folding [mitochondrion] → r_1229_2_complex [cytoplasm] | several | - | - | -
r_1230_complex_formation | YIL006W_folding [mitochondrion] → r_1230_complex [cytoplasm] | several | - | - | -
r_1231_complex_formation | YIL006W_folding [mitochondrion] → r_1231_complex [cytoplasm] | several | - | - | -
r_1232_complex_formation | YIL006W_folding [mitochondrion] → r_1232_complex [cytoplasm] | several | - | - | -
r_1237_complex_formation | YOR130C_folding [mitochondrion] → r_1237_complex [cytoplasm] | several | - | - | -
r_1239_complex_formation | YKL120W_folding [mitochondrion] → r_1239_complex [cytoplasm] | several | - | - | -
r_1245_1_complex_formation | YER053C_folding [mitochondrion] → r_1245_1_complex [cytoplasm] | several | - | - | -
r_1245_2_complex_formation | YJR077C_folding [mitochondrion] → r_1245_2_complex [cytoplasm] | several | - | - | -
r_1256_fwd_complex_formation | YNL003C_folding [mitochondrion] → r_1256_fwd_complex [cytoplasm] | several | - | - | -
r_1256_rvs_complex_formation | YNL003C_folding [mitochondrion] → r_1256_rvs_complex [cytoplasm] | several | - | - | -
r_1264_complex_formation | YLR348C_folding [mitochondrion] → r_1264_complex [cytoplasm] | several | - | - | -
r_1265_complex_formation | YJR095W_folding [mitochondrion] → r_1265_complex [cytoplasm] | several | - | - | -
r_1269_complex_formation | YGR096W_folding [mitochondrion] → r_1269_complex [cytoplasm] | several | - | - | -
r_1275_complex_formation | YBR192W_folding [mitochondrion] → r_1275_complex [cytoplasm] | several | - | - | -
r_1276_complex_formation | YBR192W_folding [mitochondrion] → r_1276_complex [cytoplasm] | several | - | - | -
r_1574_fwd_complex_formation | YKL120W_folding [mitochondrion] → r_1574_fwd_complex [cytoplasm] | several | - | - | -
r_1574_rvs_complex_formation | YKL120W_folding [mitochondrion] → r_1574_rvs_complex [cytoplasm] | several | - | - | -
r_1619_complex_formation | YER037W_folding [nucleus] → r_1619_complex [cytoplasm] | several | - | - | -
r_1623_complex_formation | YER183C_folding [mitochondrion] → r_1623_complex [cytoplasm] | several | - | - | -
r_1624_complex_formation | YER183C_folding [mitochondrion] → r_1624_complex [cytoplasm] | several | - | - | -
r_1642_fwd_complex_formation | YPR011C_folding [mitochondrion] → r_1642_fwd_complex [cytoplasm] | several | - | - | -
r_1642_rvs_complex_formation | YPR011C_folding [mitochondrion] → r_1642_rvs_complex [cytoplasm] | several | - | - | -
r_1657_complex_formation | YBR147W_folding [mitochondrion] → r_1657_complex [cytoplasm] | several | - | - | -
r_1658_complex_formation | YDR508C_folding [mitochondrion] → r_1658_complex [cytoplasm] | several | - | - | -
r_1805_2_fwd_complex_formation | YGL104C_folding [mitochondrion] → r_1805_2_fwd_complex [cytoplasm] | several | - | - | -
r_1805_2_rvs_complex_formation | YGL104C_folding [mitochondrion] → r_1805_2_rvs_complex [cytoplasm] | several | - | - | -
r_1811_fwd_complex_formation | YPR058W_folding [mitochondrion] → r_1811_fwd_complex [cytoplasm] | several | - | - | -
r_1811_rvs_complex_formation | YPR058W_folding [mitochondrion] → r_1811_rvs_complex [cytoplasm] | several | - | - | -
r_1837_complex_formation | YBR147W_folding [mitochondrion] → r_1837_complex [cytoplasm] | several | - | - | -
r_1838_1_complex_formation | YDL131W_folding [mitochondrion] → r_1838_1_complex [cytoplasm] | several | - | - | -
r_1882_complex_formation | YOR100C_folding [mitochondrion] → r_1882_complex [cytoplasm] | several | - | - | -
r_1919_complex_formation | YBR147W_folding [mitochondrion] → r_1919_complex [cytoplasm] | several | - | - | -
r_1935_complex_formation | YDR508C_folding [mitochondrion] → r_1935_complex [cytoplasm] | several | - | - | -
r_1976_complex_formation | YOR100C_folding [mitochondrion] → r_1976_complex [cytoplasm] | several | - | - | -
r_2034_1_complex_formation | YGL080W_folding [mitochondrion] + YGR243W_folding [mitochondrion] → r_2034_1_complex [cytoplasm] | several | - | - | -
r_2034_2_complex_formation | YGL080W_folding [mitochondrion] + YHR162W_folding [mitochondrion] → r_2034_2_complex [cytoplasm] | several | - | - | -
r_2045_fwd_complex_formation | YDR508C_folding [mitochondrion] → r_2045_fwd_complex [cytoplasm] | several | - | - | -
r_2045_rvs_complex_formation | YDR508C_folding [mitochondrion] → r_2045_rvs_complex [cytoplasm] | several | - | - | -
r_2072_complex_formation | YDR508C_folding [mitochondrion] → r_2072_complex [cytoplasm] | several | - | - | -
r_2115_1_complex_formation | 4 YBR145W_folding [nucleus] → r_2115_1_complex [cytoplasm] | several | - | - | -
r_2116_1_complex_formation | YMR110C_folding [mitochondrion] → r_2116_1_complex [cytoplasm] | several | - | - | -
r_2116_3_complex_formation | YER073W_folding [mitochondrion] → r_2116_3_complex [cytoplasm] | several | - | - | -
r_2116_4_complex_formation | YOR374W_folding [mitochondrion] → r_2116_4_complex [cytoplasm] | several | - | - | -
r_2126_complex_formation | 2 YKR043C_folding [nucleus] → r_2126_complex [cytoplasm] | several | - | - | -
r_2131_complex_formation | 2 YDL066W_folding [mitochondrion] → r_2131_complex [cytoplasm] | several | - | - | -
r_2132_1_complex_formation | YOR222W_folding [mitochondrion] → r_2132_1_complex [cytoplasm] | several | - | - | -
r_2132_2_complex_formation | YPL134C_folding [mitochondrion] → r_2132_2_complex [cytoplasm] | several | - | - | -
r_2142_complex_formation | YKL192C_folding [mitochondrion] + YER061C_folding [mitochondrion] → r_2142_complex [cytoplasm] | several | - | - | -
r_2143_complex_formation | YKL192C_folding [mitochondrion] + YER061C_folding [mitochondrion] → r_2143_complex [cytoplasm] | several | - | - | -
r_2144_complex_formation | YKL192C_folding [mitochondrion] + YER061C_folding [mitochondrion] → r_2144_complex [cytoplasm] | several | - | - | -
r_2145_complex_formation | 2 YKL055C_folding [mitochondrion] → r_2145_complex [cytoplasm] | several | - | - | -
r_2146_complex_formation | 2 YKL055C_folding [mitochondrion] → r_2146_complex [cytoplasm] | several | - | - | -
r_2147_complex_formation | 2 YKL055C_folding [mitochondrion] → r_2147_complex [cytoplasm] | several | - | - | -
r_2148_fwd_complex_formation | YHR067W_folding [mitochondrion] → r_2148_fwd_complex [cytoplasm] | several | - | - | -
r_2148_rvs_complex_formation | YHR067W_folding [mitochondrion] → r_2148_rvs_complex [cytoplasm] | several | - | - | -
r_2149_fwd_complex_formation | YHR067W_folding [mitochondrion] → r_2149_fwd_complex [cytoplasm] | several | - | - | -
r_2149_rvs_complex_formation | YHR067W_folding [mitochondrion] → r_2149_rvs_complex [cytoplasm] | several | - | - | -
r_2150_fwd_complex_formation | YHR067W_folding [mitochondrion] → r_2150_fwd_complex [cytoplasm] | several | - | - | -
r_2150_rvs_complex_formation | YHR067W_folding [mitochondrion] → r_2150_rvs_complex [cytoplasm] | several | - | - | -
r_2151_complex_formation | YBR026C_folding [mitochondrion] → r_2151_complex [cytoplasm] | several | - | - | -
r_2152_complex_formation | YBR026C_folding [mitochondrion] → r_2152_complex [cytoplasm] | several | - | - | -
r_2153_complex_formation | YBR026C_folding [mitochondrion] → r_2153_complex [cytoplasm] | several | - | - | -
r_2154_complex_formation | YJL196C_folding [endoplasmic reticulum] → r_2154_complex [cytoplasm] | several | - | - | -
r_2155_complex_formation | YJL196C_folding [endoplasmic reticulum] → r_2155_complex [cytoplasm] | several | - | - | -
r_2156_complex_formation | YCR034W_folding [endoplasmic reticulum] → r_2156_complex [cytoplasm] | several | - | - | -
r_2157_1_complex_formation | YCR034W_folding [endoplasmic reticulum] → r_2157_1_complex [cytoplasm] | several | - | - | -
r_2157_2_complex_formation | YLR372W_folding [endoplasmic reticulum] → r_2157_2_complex [cytoplasm] | several | - | - | -
r_2158_1_complex_formation | YCR034W_folding [endoplasmic reticulum] → r_2158_1_complex [cytoplasm] | several | - | - | -
r_2158_2_complex_formation | YLR372W_folding [endoplasmic reticulum] → r_2158_2_complex [cytoplasm] | several | - | - | -
r_2159_1_complex_formation | YCR034W_folding [endoplasmic reticulum] → r_2159_1_complex [cytoplasm] | several | - | - | -
r_2159_2_complex_formation | YLR372W_folding [endoplasmic reticulum] → r_2159_2_complex [cytoplasm] | several | - | - | -
r_2160_complex_formation | YLR372W_folding [endoplasmic reticulum] → r_2160_complex [cytoplasm] | several | - | - | -
r_2232_complex_formation | 4 YJR019C_folding [mitochondrion] → r_2232_complex [cytoplasm] | several | - | - | -
r_2233_complex_formation | 4 YJR019C_folding [mitochondrion] → r_2233_complex [cytoplasm] | several | - | - | -
r_2234_complex_formation | 4 YJR019C_folding [mitochondrion] → r_2234_complex [cytoplasm] | several | - | - | -
r_2235_complex_formation | 4 YJR019C_folding [mitochondrion] → r_2235_complex [cytoplasm] | several | - | - | -
r_2236_complex_formation | YGL205W_folding [peroxisome] → r_2236_complex [cytoplasm] | several | - | - | -
r_2237_complex_formation | YGL205W_folding [peroxisome] → r_2237_complex [cytoplasm] | several | - | - | -
r_2238_complex_formation | YGL205W_folding [peroxisome] → r_2238_complex [cytoplasm] | several | - | - | -
r_2239_complex_formation | YGL205W_folding [peroxisome] → r_2239_complex [cytoplasm] | several | - | - | -
r_2240_complex_formation | YGL205W_folding [peroxisome] → r_2240_complex [cytoplasm] | several | - | - | -
r_2241_complex_formation | YGL205W_folding [peroxisome] → r_2241_complex [cytoplasm] | several | - | - | -
r_2242_complex_formation | YGL205W_folding [peroxisome] → r_2242_complex [cytoplasm] | several | - | - | -
r_2243_complex_formation | YGL205W_folding [peroxisome] → r_2243_complex [cytoplasm] | several | - | - | -
r_2244_complex_formation | YGL205W_folding [peroxisome] → r_2244_complex [cytoplasm] | several | - | - | -
r_2245_complex_formation | YGL205W_folding [peroxisome] → r_2245_complex [cytoplasm] | several | - | - | -
r_2246_complex_formation | YGL205W_folding [peroxisome] → r_2246_complex [cytoplasm] | several | - | - | -
r_2247_complex_formation | YGL205W_folding [peroxisome] → r_2247_complex [cytoplasm] | several | - | - | -
r_2248_complex_formation | YKR009C_folding [peroxisome] → r_2248_complex [cytoplasm] | several | - | - | -
r_2249_complex_formation | YKR009C_folding [peroxisome] → r_2249_complex [cytoplasm] | several | - | - | -
r_2250_complex_formation | YKR009C_folding [peroxisome] → r_2250_complex [cytoplasm] | several | - | - | -
r_2251_complex_formation | YKR009C_folding [peroxisome] → r_2251_complex [cytoplasm] | several | - | - | -
r_2252_complex_formation | YKR009C_folding [peroxisome] → r_2252_complex [cytoplasm] | several | - | - | -
r_2253_complex_formation | YKR009C_folding [peroxisome] → r_2253_complex [cytoplasm] | several | - | - | -
r_2254_complex_formation | YKR009C_folding [peroxisome] → r_2254_complex [cytoplasm] | several | - | - | -
r_2255_complex_formation | YKR009C_folding [peroxisome] → r_2255_complex [cytoplasm] | several | - | - | -
r_2256_complex_formation | YKR009C_folding [peroxisome] → r_2256_complex [cytoplasm] | several | - | - | -
r_2257_complex_formation | YKR009C_folding [peroxisome] → r_2257_complex [cytoplasm] | several | - | - | -
r_2258_complex_formation | YKR009C_folding [peroxisome] → r_2258_complex [cytoplasm] | several | - | - | -
r_2259_complex_formation | YKR009C_folding [peroxisome] → r_2259_complex [cytoplasm] | several | - | - | -
r_2260_complex_formation | YKR009C_folding [peroxisome] → r_2260_complex [cytoplasm] | several | - | - | -
r_2261_complex_formation | YKR009C_folding [peroxisome] → r_2261_complex [cytoplasm] | several | - | - | -
r_2262_complex_formation | YKR009C_folding [peroxisome] → r_2262_complex [cytoplasm] | several | - | - | -
r_2263_complex_formation | YKR009C_folding [peroxisome] → r_2263_complex [cytoplasm] | several | - | - | -
r_2264_complex_formation | YKR009C_folding [peroxisome] → r_2264_complex [cytoplasm] | several | - | - | -
r_2265_complex_formation | YKR009C_folding [peroxisome] → r_2265_complex [cytoplasm] | several | - | - | -
r_2266_complex_formation | YKR009C_folding [peroxisome] → r_2266_complex [cytoplasm] | several | - | - | -
r_2267_complex_formation | YKR009C_folding [peroxisome] → r_2267_complex [cytoplasm] | several | - | - | -
r_2268_complex_formation | YKR009C_folding [peroxisome] → r_2268_complex [cytoplasm] | several | - | - | -
r_2269_complex_formation | YKR009C_folding [peroxisome] → r_2269_complex [cytoplasm] | several | - | - | -
r_2270_complex_formation | YKR009C_folding [peroxisome] → r_2270_complex [cytoplasm] | several | - | - | -
r_2271_complex_formation | YKR009C_folding [peroxisome] → r_2271_complex [cytoplasm] | several | - | - | -
r_2272_complex_formation | YKR009C_folding [peroxisome] → r_2272_complex [cytoplasm] | several | - | - | -
r_2273_complex_formation | YKR009C_folding [peroxisome] → r_2273_complex [cytoplasm] | several | - | - | -
r_2274_complex_formation | YKR009C_folding [peroxisome] → r_2274_complex [cytoplasm] | several | - | - | -
r_2275_complex_formation | YKR009C_folding [peroxisome] → r_2275_complex [cytoplasm] | several | - | - | -
r_2276_complex_formation | YKR009C_folding [peroxisome] → r_2276_complex [cytoplasm] | several | - | - | -
r_2277_complex_formation | YKR009C_folding [peroxisome] → r_2277_complex [cytoplasm] | several | - | - | -
r_2278_complex_formation | YKR009C_folding [peroxisome] → r_2278_complex [cytoplasm] | several | - | - | -
r_2279_complex_formation | YKR009C_folding [peroxisome] → r_2279_complex [cytoplasm] | several | - | - | -
r_2280_complex_formation | YKR009C_folding [peroxisome] → r_2280_complex [cytoplasm] | several | - | - | -
r_2281_complex_formation | YKR009C_folding [peroxisome] → r_2281_complex [cytoplasm] | several | - | - | -
r_2282_complex_formation | YKR009C_folding [peroxisome] → r_2282_complex [cytoplasm] | several | - | - | -
r_2283_complex_formation | 2 YIL160C_folding [mitochondrion] → r_2283_complex [cytoplasm] | several | - | - | -
r_2284_complex_formation | 2 YIL160C_folding [mitochondrion] → r_2284_complex [cytoplasm] | several | - | - | -
r_2285_complex_formation | 2 YIL160C_folding [mitochondrion] → r_2285_complex [cytoplasm] | several | - | - | -
r_2286_complex_formation | 2 YIL160C_folding [mitochondrion] → r_2286_complex [cytoplasm] | several | - | - | -
r_2287_complex_formation | 2 YIL160C_folding [mitochondrion] → r_2287_complex [cytoplasm] | several | - | - | -
r_2288_complex_formation | 2 YIL160C_folding [mitochondrion] → r_2288_complex [cytoplasm] | several | - | - | -
r_2289_complex_formation | 2 YIL160C_folding [mitochondrion] → r_2289_complex [cytoplasm] | several | - | - | -
r_2290_complex_formation | 2 YIL160C_folding [mitochondrion] → r_2290_complex [cytoplasm] | several | - | - | -
r_2291_complex_formation | 2 YIL160C_folding [mitochondrion] → r_2291_complex [cytoplasm] | several | - | - | -
r_2292_complex_formation | 2 YIL160C_folding [mitochondrion] → r_2292_complex [cytoplasm] | several | - | - | -
r_2293_complex_formation | 2 YIL160C_folding [mitochondrion] → r_2293_complex [cytoplasm] | several | - | - | -
r_2294_complex_formation | 2 YIL160C_folding [mitochondrion] → r_2294_complex [cytoplasm] | several | - | - | -
r_2295_complex_formation | 6 YLR284C_folding [peroxisome] → r_2295_complex [cytoplasm] | several | - | - | -
r_2296_complex_formation | 6 YLR284C_folding [peroxisome] → r_2296_complex [cytoplasm] | several | - | - | -
r_2297_complex_formation | 6 YLR284C_folding [peroxisome] → r_2297_complex [cytoplasm] | several | - | - | -
r_2298_complex_formation | 6 YLR284C_folding [peroxisome] → r_2298_complex [cytoplasm] | several | - | - | -
r_2299_complex_formation | 6 YLR284C_folding [peroxisome] → r_2299_complex [cytoplasm] | several | - | - | -
r_2300_complex_formation | 6 YLR284C_folding [peroxisome] → r_2300_complex [cytoplasm] | several | - | - | -
r_2303_complex_formation | YNL202W_folding [peroxisome] → r_2303_complex [cytoplasm] | several | - | - | -
r_2304_complex_formation | YNL202W_folding [peroxisome] → r_2304_complex [cytoplasm] | several | - | - | -
r_2324_complex_formation | YIL124W_folding [endoplasmic reticulum] → r_2324_complex [cytoplasm] | several | - | - | -
r_2325_complex_formation | YIL124W_folding [endoplasmic reticulum] → r_2325_complex [cytoplasm] | several | - | - | -
r_2326_complex_formation | YIL124W_folding [endoplasmic reticulum] → r_2326_complex [cytoplasm] | several | - | - | -
r_2327_complex_formation | YIL124W_folding [endoplasmic reticulum] → r_2327_complex [cytoplasm] | several | - | - | -
r_2328_complex_formation | YIL124W_folding [endoplasmic reticulum] → r_2328_complex [cytoplasm] | several | - | - | -
r_2329_complex_formation | YIL124W_folding [endoplasmic reticulum] → r_2329_complex [cytoplasm] | several | - | - | -
r_2330_complex_formation | YIL124W_folding [endoplasmic reticulum] → r_2330_complex [cytoplasm] | several | - | - | -
r_2331_complex_formation | YIL124W_folding [endoplasmic reticulum] → r_2331_complex [cytoplasm] | several | - | - | -
r_2333_1_complex_formation | YDL052C_folding [endoplasmic reticulum] → r_2333_1_complex [cytoplasm] | several | - | - | -
r_2335_1_complex_formation | YDL052C_folding [endoplasmic reticulum] → r_2335_1_complex [cytoplasm] | several | - | - | -
r_2337_1_complex_formation | YDL052C_folding [endoplasmic reticulum] → r_2337_1_complex [cytoplasm] | several | - | - | -
r_2339_1_complex_formation | YDL052C_folding [endoplasmic reticulum] → r_2339_1_complex [cytoplasm] | several | - | - | -
r_2340_1_complex_formation | YDL052C_folding [endoplasmic reticulum] → r_2340_1_complex [cytoplasm] | several | - | - | -
r_2341_1_complex_formation | YDL052C_folding [endoplasmic reticulum] → r_2341_1_complex [cytoplasm] | several | - | - | -
r_2342_1_complex_formation | YDL052C_folding [endoplasmic reticulum] → r_2342_1_complex [cytoplasm] | several | - | - | -
r_2343_1_complex_formation | YDL052C_folding [endoplasmic reticulum] → r_2343_1_complex [cytoplasm] | several | - | - | -
r_2432_fwd_complex_formation | YBR029C_folding [endoplasmic reticulum] → r_2432_fwd_complex [cytoplasm] | several | - | - | -
r_2432_rvs_complex_formation | YBR029C_folding [endoplasmic reticulum] → r_2432_rvs_complex [cytoplasm] | several | - | - | -
r_2433_fwd_complex_formation | YBR029C_folding [endoplasmic reticulum] → r_2433_fwd_complex [cytoplasm] | several | - | - | -
r_2433_rvs_complex_formation | YBR029C_folding [endoplasmic reticulum] → r_2433_rvs_complex [cytoplasm] | several | - | - | -
r_2434_fwd_complex_formation | YBR029C_folding [endoplasmic reticulum] → r_2434_fwd_complex [cytoplasm] | several | - | - | -
r_2434_rvs_complex_formation | YBR029C_folding [endoplasmic reticulum] → r_2434_rvs_complex [cytoplasm] | several | - | - | -
r_2435_fwd_complex_formation | YBR029C_folding [endoplasmic reticulum] → r_2435_fwd_complex [cytoplasm] | several | - | - | -
r_2435_rvs_complex_formation | YBR029C_folding [endoplasmic reticulum] → r_2435_rvs_complex [cytoplasm] | several | - | - | -
r_2436_fwd_complex_formation | YBR029C_folding [endoplasmic reticulum] → r_2436_fwd_complex [cytoplasm] | several | - | - | -
r_2436_rvs_complex_formation | YBR029C_folding [endoplasmic reticulum] → r_2436_rvs_complex [cytoplasm] | several | - | - | -
r_2437_fwd_complex_formation | YBR029C_folding [endoplasmic reticulum] → r_2437_fwd_complex [cytoplasm] | several | - | - | -
r_2437_rvs_complex_formation | YBR029C_folding [endoplasmic reticulum] → r_2437_rvs_complex [cytoplasm] | several | - | - | -
r_2438_fwd_complex_formation | YBR029C_folding [endoplasmic reticulum] → r_2438_fwd_complex [cytoplasm] | several | - | - | -
r_2438_rvs_complex_formation | YBR029C_folding [endoplasmic reticulum] → r_2438_rvs_complex [cytoplasm] | several | - | - | -
r_2439_fwd_complex_formation | YBR029C_folding [endoplasmic reticulum] → r_2439_fwd_complex [cytoplasm] | several | - | - | -
r_2439_rvs_complex_formation | YBR029C_folding [endoplasmic reticulum] → r_2439_rvs_complex [cytoplasm] | several | - | - | -
r_2440_fwd_complex_formation | YBR029C_folding [endoplasmic reticulum] → r_2440_fwd_complex [cytoplasm] | several | - | - | -
r_2440_rvs_complex_formation | YBR029C_folding [endoplasmic reticulum] → r_2440_rvs_complex [cytoplasm] | several | - | - | -